One subsystem of Gut microbiome atlas model msp_0792, a genome-scale metabolic model of Clostridium perfringens (metagenomic species pangenome msp_0792): 18 reactions.
The model file names no subsystems; reactions are grouped by the subsystem or pathway that their identifiers have in BiGG, VMH, KEGG or MetaCyc, so a group may be only a fragment of its pathway.

1. ATP:L-aspartate 4-phosphotransferase, EC 2.7.2.4
   ATP + L-Aspartate + H+ <-> ADP + 4-Phospho-L-aspartate  (cytosol)

2. L-Aspartate-4-semialdehyde:NADP+ oxidoreductase (phosphorylating), EC 1.2.1.11
   NADP + Phosphate + L-Aspartate4-semialdehyde <-> NADPH + 4-Phospho-L-aspartate  (cytosol)

3. L-O-Phosphoserine phosphohydrolase, EC 3.1.3.3
   H2O + phosphoserine -> Phosphate + L-Serine + H+  (cytosol)

4. L-serine ammonia-lyase, EC 4.2.1.13, 4.3.1.15, 4.3.1.17, 4.3.1.19
   L-Serine -> NH3 + Pyruvate  (cytosol)

5. L-Serine:pyruvate aminotransferase, EC 2.6.1.51
   Pyruvate + L-Serine <-> L-Alanine + Hydroxypyruvate  (cytosol)

6. L-Serine:glyoxylate aminotransferase, EC 2.6.1.45
   Glyoxalate + L-Serine <-> Glycine + Hydroxypyruvate  (cytosol)

7. Glycine:2-oxoglutarate aminotransferase, EC 2.6.1.4
   2-Oxoglutarate + Glycine <-> L-Glutamate + Glyoxalate  (cytosol)

8. 5,10-Methylenetetrahydrofolate:glycine hydroxymethyltransferase, EC 2.1.2.1
   H2O + Glycine + 5-10-Methylenetetrahydrofolate <-> L-Serine + Tetrahydrofolate  (cytosol)

9. L-Serine hydro-lyase (adding indoleglycerol-phosphate), EC 4.2.1.20
   L-Serine + Indoleglycerol phosphate -> H2O + L-Tryptophan + Glyceraldehyde3-phosphate  (cytosol)

10. CDPdiacylglycerol:L-serine 3-O-phosphatidyltransferase, EC 2.7.8.8
   L-Serine + CDP-diacylglycerol -> CMP + H+ + ps_BS  (cytosol)

11. Sarcosine:oxygen oxidoreductase (demethylating), EC 1.5.3.1
   H2O + O2 + Sarcosine -> H2O2 + Glycine + Formaldehyde  (cytosol)

12. L-Cystathionine Lysteine-lyase (deaminating), EC 4.4.1.1
   H2O + Cystathionine <-> NH3 + L-Cysteine + 2-Oxobutyrate  (cytosol)

13. 3-Phospho-D-glycerate:NAD+ 2-oxidoreductase, EC 1.1.1.95
   NADH + H+ + 3-Phosphonooxypyruvate -> NAD + 3-Phosphoglycerate  (cytosol)

14. ATP:L-homoserine O-phosphotransferase, EC 2.7.1.39
   ATP + L-Homoserine -> ADP + O-Phospho-L-homoserine  (cytosol)

15. O-Phospho-L-homoserine phospho-lyase (adding water), EC 4.2.3.1, 4.2.99.2
   H2O + O-Phospho-L-homoserine -> Phosphate + H+ + L-Threonine  (cytosol)

16. L-threonine ammonia-lyase, EC 4.3.1.19
   L-Threonine -> NH3 + 2-Oxobutyrate  (cytosol)

17. Aminoacetone:oxygen oxidoreductase(deaminating)(flavin-containing), EC 1.4.3.4, 1.4.3.6, 1.4.3.21
   H2O + O2 + Aminoacetone -> NH3 + H2O2 + 2-Oxopropanal  (cytosol)

18. dihydrolipoylprotein:NAD+ oxidoreductase, EC 1.8.1.4
   NAD + Dihydrolipolprotein <-> NADH + H+ + Lipoylprotein  (cytosol)

Subsystem: Glycine, serine and threonine metabolism